Cardiolipin Biosynthesis CL(8:0/19:0/22:0/25:0) (SMP0245261)

Organism: Homo sapiens
Category: Metabolite Pathway / Metabolic

Description:
Cardiolipin (CL) is an important component of the inner mitochondrial membrane where it constitutes about 20% of the total lipid composition. It is essential for the optimal function of numerous enzymes that are involved in mitochondrial energy metabolism (Wikipedia). Cardiolipin biosynthesis occurs mainly in the mitochondria, but there also exists an alternative synthesis route for CDP-diacylglycerol that takes place in the endoplasmic reticulum. This second route may supplement this pathway. All membrane-localized enzymes are coloured dark green in the image. First, dihydroxyacetone phosphate (or glycerone phosphate) from glycolysis is used by the cytosolic enzyme glycerol-3-phosphate dehydrogenase [NAD(+)] to synthesize sn-glycerol 3-phosphate. Second, the mitochondrial outer membrane enzyme glycerol-3-phosphate acyltransferase esterifies an acyl-group to the sn-1 position of sn-glycerol 3-phosphate to form 1-acyl-sn-glycerol 3-phosphate (lysophosphatidic acid or LPA). Third, the enzyme 1-acyl-sn-glycerol-3-phosphate acyltransferase converts LPA into phosphatidic acid (PA or 1,2-diacyl-sn-glycerol 3-phosphate) by esterifying an acyl-group to the sn-2 position of the glycerol backbone. PA is then transferred to the inner mitochondrial membrane to continue cardiolipin synthesis. Fourth, magnesium-dependent phosphatidate cytidylyltransferase catalyzes the conversion of PA into CDP-diacylglycerol. Fifth, CDP-diacylglycerol--glycerol-3-phosphate 3-phosphatidyltransferase synthesizes phosphatidylglycerophosphate (PGP). Sixth, phosphatidylglycerophosphatase and protein-tyrosine phosphatase dephosphorylates PGP to form phosphatidylglycerol (PG). Last, cardiolipin synthase catalyzes the synthesis of cardiolipin by transferring a phosphatidyl group from a second CDP-diacylglycerol to PG. It requires a divalent metal cation cofactor.

Proteins:
Glycerol-3-phosphate dehydrogenase [NAD(+)], cytoplasmic (GPD1, P21695); 1-Acyl-sn-glycerol-3-phosphate acyltransferase epsilon (AGPAT5, Q9NUQ2); Phosphatidate cytidylyltransferase 2 (CDS2, O95674); CDP-diacylglycerol--glycerol-3-phosphate 3-phosphatidyltransferase, mitochondrial (PGS1, Q32NB8); Phosphatidylglycerophosphatase and protein-tyrosine phosphatase 1 (PTPMT1, Q8WUK0); Cardiolipin synthase (CRLS1, Q9UJA2); Glycerol-3-phosphate acyltransferase

Genes in the diagram:
GPAM

Metabolites:
CDP-DG(22:0/25:0); Coenzyme A; Cytidine monophosphate; Cytidine triphosphate; Dihydroxyacetone phosphate; Glycerol 3-phosphate; Hydrogen Ion; LysoPA(8:0/0:0); NAD; NADH; Nonadecanoyl-CoA; Octanoyl-CoA; PA(8:0/19:0); PG(16:0/16:0); Phosphate; Pyrophosphate; Water

Reactions among these elements:
1. Dihydroxyacetone phosphate + NADH => Glycerol 3-phosphate + NAD; catalysed by Glycerol-3-phosphate dehydrogenase [NAD(+)], cytoplasmic (GPD1)
2. Octanoyl-CoA + Glycerol 3-phosphate => Coenzyme A + LysoPA(8:0/0:0); catalysed by Glycerol-3-phosphate acyltransferase (GPAM)
3. LysoPA(8:0/0:0) + Nonadecanoyl-CoA => Coenzyme A + PA(8:0/19:0); catalysed by 1-Acyl-sn-glycerol-3-phosphate acyltransferase epsilon

References:
PMID 16678169, PMID 21173190, PMID 22409430, PMID 18238778, PMID 24549054, PMID 7772607, PMID 14702039, PMID 17974005